AGORA2 Escherichia coli TA280: Galactose metabolism
Organism: Escherichia coli TA280
11 reactions and 11 genes.

- D-Galactonate -> 2-Dehydro-3-deoxy-D-galactonate + H2O in the cytosol. galactonate dehydratase (EC 4.2.1.6), encoded by ECNG_RS23760.
- 2-Dehydro-3-deoxy-D-galactonate + ATP -> 2-Dehydro-3-deoxy-D-galactonate 6-phosphate + ADP + H+ in the cytosol. 2-dehydro-3-deoxygalactonokinase (EC 2.7.1.58), encoded by ECNG_RS23770.
- 2-Dehydro-3-deoxy-D-galactonate 6-phosphate <-> Glyceraldehyde 3-phosphate + Pyruvate in the cytosol. 2-dehydro-3-deoxy-6-phosphogalactonate aldolase (EC 4.1.2.21), encoded by ECNG_RS23765.
- D-Tagatose 1,6-biphosphate <-> Dihydroxyacetone phosphate + Glyceraldehyde 3-phosphate in the cytosol. Tagatose-bisphosphate aldolase (EC 4.1.2.40), encoded by ECNG_RS20695.
- Galactitol 1-phosphate + NAD+ <-> H+ + NADH + D-Tagatose 6-phosphate in the cytosol. Galactitol-1-phosphate dehydrogenase (EC 1.1.1.251), encoded by ECNG_RS14235.
- H2O + Lactose -> D-Galactose + D-glucose in the cytosol. b-galactosidase (EC 3.2.1.23), encoded by ECNG_RS03740.
- ATP + D-Galactose -> ADP + D-galactopyranose 1-phosphate + H+ in the cytosol. Galactokinase (EC 2.7.1.6), encoded by ECNG_RS05955.
- D-galactopyranose 1-phosphate + H+ + UTP <-> Diphosphate + UDP-D-galactose(2-) in the cytosol. Galactose-1-Phosphate Uridylyltransferase (EC 2.7.7.10, 2.7.7.64), encoded by ECNG_RS05960.
- UDPglucose <-> UDP-D-galactose(2-) in the cytosol. UDPglucose 4-Epimerase (EC 5.1.3.2), encoded by ECNG_RS05965.
- D-galactopyranose 1-phosphate + UDPglucose <-> D-Glucose 1-phosphate + UDP-D-galactose(2-) in the cytosol. UDPglucose-Hexose-1-Phosphate Uridylyltransferase (EC 2.7.7.12), no gene assigned.
- D-Glucose 1-phosphate + H+ + UTP <-> Diphosphate + UDPglucose in the cytosol. UTP-Glucose-1-Phosphate Uridylyltransferase (EC 2.7.7.9), encoded by ECNG_RS13995 or ECNG_RS08940.

Genes: ECNG_RS23770, ECNG_RS23765, ECNG_RS23760, ECNG_RS05955, ECNG_RS05960, ECNG_RS13995, ECNG_RS08940, ECNG_RS14235, ECNG_RS03740, ECNG_RS20695, ECNG_RS05965